methylsalicylate degradation in Phenylobacterium zucineum
Subsystem of Phenylobacterium-zucineum (paromita98/RECONSTRUCTION-OF-GENOME-SCALE-METABOLIC-MODEL), a genome-scale metabolic model of Phenylobacterium zucineum. It holds 7 reactions and 4 genes.

- H2O + Retinol palmitate <=> H+ + Palmitate + Retinol in the cytosol. Retinyl-palmitate palmitohydrolase (EC 3.1.1.1), encoded by NC_011144_1_1052431_1053885 or NC_011144_1_2800436_2801896 or NC_011144_1_3702654_3701326 or NC_011144_1_724861_726276.
- H2O + Cocaine <=> H+ + Benzoate + Methyl ecgonine in the cytosol. cocaine benzoylhydrolase (EC 3.1.1.1), encoded by NC_011144_1_1052431_1053885 or NC_011144_1_2800436_2801896 or NC_011144_1_3702654_3701326 or NC_011144_1_724861_726276.
- H2O + Lidocaine <=> H+ + 2,6-DMA + N,N-Diethylglycine in the cytosol. Lidocaine amidohydrolase (EC 3.1.1.1), encoded by NC_011144_1_1052431_1053885 or NC_011144_1_2800436_2801896 or NC_011144_1_3702654_3701326 or NC_011144_1_724861_726276.
- H2O + Monoethylglycinexylidide <=> H+ + 2,6-DMA + N-Ethylglycine in the cytosol. Monoethylglycinexylidide amidohydrolase (EC 3.1.1.1), encoded by NC_011144_1_1052431_1053885 or NC_011144_1_2800436_2801896 or NC_011144_1_3702654_3701326 or NC_011144_1_724861_726276.
- H2O + Capecitabine => CO2 + 5'-Deoxy-5-fluorocytidine + 1-Pentanol in the cytosol. capecitabine hydrolase (EC 3.1.1.1), encoded by NC_011144_1_1052431_1053885 or NC_011144_1_2800436_2801896 or NC_011144_1_3702654_3701326 or NC_011144_1_724861_726276.
- H2O + Irinotecan <=> H+ + SN-38 + 1,4'-Bipiperidine-1'-carboxylic acid in the cytosol. rxn12028 (EC 3.1.1.1), encoded by NC_011144_1_1052431_1053885 or NC_011144_1_2800436_2801896 or NC_011144_1_3702654_3701326 or NC_011144_1_724861_726276.
- H2O + NPC <=> H+ + SN-38 + 4-Amino-1-piperidinecarboxylic acid in the cytosol. rxn12030 (EC 3.1.1.1), encoded by NC_011144_1_1052431_1053885 or NC_011144_1_2800436_2801896 or NC_011144_1_3702654_3701326 or NC_011144_1_724861_726276.